Alcanivorax-pacificus (paromita98/RECONSTRUCTION-OF-GENOME-SCALE-METABOLIC-MODEL): chorismate biosynthesis from 3-dehydroquinate
Organism: Isoalcanivorax pacificus
6 reactions and 3 genes.

1. ATP:shikimate 3-phosphotransferase, EC 2.7.1.71
   ATP + Shikimate => H+ + ADP + 3-phosphoshikimate  (cytosol)

2. Phosphoenolpyruvate:3-phosphoshikimate 5-O-(1-carboxyvinyl)-transferase, EC 2.5.1.19
   Phosphoenolpyruvate + 3-phosphoshikimate <=> Phosphate + 5-O--1-Carboxyvinyl-3-phosphoshikimate  (cytosol)
   Genes: NZ_CP004387_1_2380795_2379488

3. 5-O-(1-Carboxyvinyl)-3-phosphoshikimate phosphate-lyase (chorismate-forming), EC 4.2.3.5, 4.6.1.4
   5-O--1-Carboxyvinyl-3-phosphoshikimate => Phosphate + Chorismate  (cytosol)
   Genes: NZ_CP004387_1_1816444_1817505

4. Shikimate:NADP+ 3-oxidoreductase, EC 1.1.1.25
   NADP + Shikimate <=> H+ + NADPH + 3-Dehydroshikimate  (cytosol)
   Genes: NZ_CP004387_1_35959_36753

5. Shikimate:NADP+ 5-oxidoreductase, EC 1.1.1.25
   NADP + Shikimate <=> H+ + NADPH + 5-Dehydroshikimate  (cytosol)
   Genes: NZ_CP004387_1_35959_36753

6. 3-Dehydroquinate hydro-lyase, EC 4.2.1.10
   5-Dehydroquinate => H2O + 3-Dehydroshikimate  (cytosol)